Lipopolysaccharide biosynthesis - Pseudomonas sp. HS6
KEGG pathway pshs00540
Organism: Pseudomonas sp. HS6 (Prokaryotes > Bacteria > other Gammaproteobacteria > Pseudomonas)
Derived from the reference map by orthology, which does not show that the pathway is active here.
Class: Metabolism > Glycan biosynthesis and metabolism

[KDO2-lipid A biosynthesis, Raetz pathway, LpxL-LpxM type (module M00060, partly present)]
1. UDP-N-acetyl-alpha-D-glucosamine => UDP-3-O-(3-hydroxytetradecanoyl)-N-acetylglucosamine. (3R)-3-Hydroxytetradecanoyl-[acyl-carrier protein] + UDP-N-acetyl-alpha-D-glucosamine <=> Acyl-carrier protein + UDP-3-O-(3-hydroxytetradecanoyl)-N-acetylglucosamine (R04567, EC 2.3.1.129). Catalysed by UDP-N-acetylglucosamine acyltransferase: lpxA (JJN09_01795).
2. UDP-3-O-(3-hydroxytetradecanoyl)-N-acetylglucosamine => UDP-3-O-(3-hydroxytetradecanoyl)-D-glucosamine. UDP-3-O-(3-hydroxytetradecanoyl)-N-acetylglucosamine + H2O <=> UDP-3-O-(3-hydroxytetradecanoyl)-D-glucosamine + Acetate (R04587, EC 3.5.1.108). Catalysed by UDP-3-O-[3-hydroxymyristoyl] N-acetylglucosamine deacetylase: JJN09_28390.
3. UDP-3-O-(3-hydroxytetradecanoyl)-D-glucosamine => UDP-2,3-bis(3-hydroxytetradecanoyl)glucosamine. UDP-3-O-(3-hydroxytetradecanoyl)-D-glucosamine + (3R)-3-Hydroxytetradecanoyl-[acyl-carrier protein] <=> UDP-2,3-bis(3-hydroxytetradecanoyl)glucosamine + Acyl-carrier protein (R04550, EC 2.3.1.191). Catalysed by UDP-3-O-[3-hydroxymyristoyl] glucosamine N-acyltransferase: lpxD (JJN09_01805).
4. UDP-2,3-bis(3-hydroxytetradecanoyl)glucosamine => Lipid X. UDP-2,3-bis(3-hydroxytetradecanoyl)glucosamine + H2O <=> UMP + Lipid X (R04549, EC 3.6.1.54). Catalysed by UDP-2,3-diacylglucosamine hydrolase: lpxH (JJN09_09255).
5. UDP-2,3-bis(3-hydroxytetradecanoyl)glucosamine + Lipid X => Lipid A disaccharide. UDP-2,3-bis(3-hydroxytetradecanoyl)glucosamine + Lipid X <=> UDP + Lipid A disaccharide (R04606, EC 2.4.1.182). Catalysed by lipid-A-disaccharide synthase: lpxB (JJN09_01790).
6. Lipid A disaccharide => 2,3,2'3'-Tetrakis(3-hydroxytetradecanoyl)-D-glucosaminyl-1,6-beta-D-glucosamine 1,4'-bisphosphate. ATP + Lipid A disaccharide <=> ADP + 2,3,2'3'-Tetrakis(3-hydroxytetradecanoyl)-D-glucosaminyl-1,6-beta-D-glucosamine 1,4'-bisphosphate (R04657, EC 2.7.1.130). Catalysed by tetraacyldisaccharide 4'-kinase: JJN09_17075.
7. 2,3,2'3'-Tetrakis(3-hydroxytetradecanoyl)-D-glucosaminyl-1,6-beta-D-glucosamine 1,4'-bisphosphate => 3-Deoxy-D-manno-octulosonyl-lipid IV(A). 2,3,2'3'-Tetrakis(3-hydroxytetradecanoyl)-D-glucosaminyl-1,6-beta-D-glucosamine 1,4'-bisphosphate + CMP-3-deoxy-D-manno-octulosonate <=> 3-Deoxy-D-manno-octulosonyl-lipid IV(A) + CMP (R04658, EC 2.4.99.12). Catalysed by 3-deoxy-D-manno-octulosonic-acid transferase: waaA (JJN09_16030).
8. 3-Deoxy-D-manno-octulosonyl-lipid IV(A) => KDO2-lipid IVA. 3-Deoxy-D-manno-octulosonyl-lipid IV(A) + CMP-3-deoxy-D-manno-octulosonate <=> KDO2-lipid IVA + CMP (R05074, EC 2.4.99.13). Catalysed by 3-deoxy-D-manno-octulosonic-acid transferase: waaA.
9. KDO2-lipid IVA => Lauroyl-KDO2-lipid IV(A). Dodecanoyl-[acyl-carrier protein] + KDO2-lipid IVA <=> Lauroyl-KDO2-lipid IV(A) + Acyl-carrier protein (R05146, EC 2.3.1.241). Catalysed by Kdo2-lipid IVA lauroyltransferase/acyltransferase: JJN09_25980.
10. Lauroyl-KDO2-lipid IV(A) => KDO2-lipid A. Reaction R05075. No gene is listed for this step.

[Further reactions]
Undecaprenyl phosphate alpha-L-Ara4N + 2,3,2'3'-Tetrakis(3-hydroxytetradecanoyl)-D-glucosaminyl-1,6-beta-D-glucosamine 1,4'-bisphosphate => Lipid IIA. Undecaprenyl phosphate alpha-L-Ara4N + 2,3,2'3'-Tetrakis(3-hydroxytetradecanoyl)-D-glucosaminyl-1,6-beta-D-glucosamine 1,4'-bisphosphate <=> Lipid IIA + di-trans,poly-cis-Undecaprenyl phosphate (R09773, EC 2.4.2.43). Catalysed by 4-amino-4-deoxy-L-arabinose transferase: arnT (JJN09_05175), arnT (JJN09_05225).
Lipid IVB => Deacyl-lipid IVB. Lipid IVB + H2O <=> Deacyl-lipid IVB + (R)-3-Hydroxymyristic acid (R12198, EC 3.1.1.-). Catalysed by lipid A 3-O-deacylase: JJN09_27990.
Undecaprenyl phosphate alpha-L-Ara4N + Lipid IVB => Lipid IIB. Undecaprenyl phosphate alpha-L-Ara4N + Lipid IVB <=> Lipid IIB + di-trans,poly-cis-Undecaprenyl phosphate (R12207, EC 2.4.2.43). Catalysed by 4-amino-4-deoxy-L-arabinose transferase: arnT.
2,3,2'3'-Tetrakis(3-hydroxytetradecanoyl)-D-glucosaminyl-1,6-beta-D-glucosamine 1,4'-bisphosphate => Deacyl-lipid IVA. 2,3,2'3'-Tetrakis(3-hydroxytetradecanoyl)-D-glucosaminyl-1,6-beta-D-glucosamine 1,4'-bisphosphate + H2O <=> Deacyl-lipid IVA + (R)-3-Hydroxymyristic acid (R12199, EC 3.1.1.-). Catalysed by lipid A 3-O-deacylase: JJN09_27990.
Undecaprenyl phosphate alpha-L-Ara4N + KDO2-lipid A => alpha-Kdo-(2->4)-alpha-Kdo-(2->6)-[4-P-L-Ara4N]-lipid A. KDO2-lipid A + Undecaprenyl phosphate alpha-L-Ara4N <=> alpha-Kdo-(2->4)-alpha-Kdo-(2->6)-[4-P-L-Ara4N]-lipid A + di-trans,poly-cis-Undecaprenyl phosphate (R09781, EC 2.4.2.43). Catalysed by 4-amino-4-deoxy-L-arabinose transferase: arnT.
KDO2-lipid A => (S)-2-Hydroxymyristate-modified lipid A. KDO2-lipid A + 2-Oxoglutarate + Oxygen <=> (S)-2-Hydroxymyristate-modified lipid A + Succinate + CO2 (R12210, EC 1.14.11.-). Catalysed by beta-hydroxylase: JJN09_00265.
Octadecanoyl-[acyl-carrier protein] + H. pylori KDO2-lipid IVA <=> Stearoyl-KDO2-lipid IVA + Acyl-carrier protein (R12193, EC 2.3.1.-). Catalysed by Kdo2-lipid IVA lauroyltransferase/acyltransferase: JJN09_25980.
3-Deoxy-D-manno-octulosonyl-lipid IV(A) + CMP-3-deoxy-D-manno-octulosonate <=> Di[3-deoxy-D-manno-octulosonyl]-lipid IV(A) + CMP (R06285, EC 2.4.99.13). Catalysed by 3-deoxy-D-manno-octulosonic-acid transferase: waaA.

[Other genes on the map]
JJN09_28685: lipid
lpxO (JJN09_06200): lipid
JJN09_00400: phosphoethanolamine--lipid
waaC (JJN09_16145): lipopolysaccharide heptosyltransferase I [K02841; EC 2.4.99.23]
waaF (JJN09_16150): lipopolysaccharide heptosyltransferase II [K02843; EC 2.4.99.24]
rfaP (JJN09_16135): lipopolysaccharide core heptose(I) kinase RfaP [K02848; EC 2.7.1.235]
JJN09_06330: phosphoethanolamine transferase CptA [K19353; EC 2.7.8.-]
JJN09_16140: glycosyltransferase family 4 protein [K02844; EC 2.4.1.-]
JJN09_16075: O-antigen ligase family protein [K02847; EC 2.4.99.26]
